miBC2022_Adlercreutzia_aquisgranensis_DSM108611-draft (thh32/MiMiC2): icosapentaenoate biosynthesis III (8-desaturase, mammals)
Organism: an organism or community that the file does not name
33 reactions and 1 gene.

- ATP + CoA + Butyrate -> H+ + AMP + PPi + Butyryl-CoA in the cytosol. Butanoate:CoA ligase (AMP-forming) (EC 6.2.1.3), encoded by NODE_2_length_231501_cov_405.541759_181811_183469. KEGG R01176; MetaNetX MNXR106852.
- ATP + CoA + Palmitate -> H+ + AMP + PPi + Palmitoyl-CoA in the cytosol. Palmitate:CoA ligase (AMP-forming) (EC 6.2.1.3), encoded by NODE_2_length_231501_cov_405.541759_181811_183469. KEGG R01280; MetaNetX MNXR99153.
- ATP + CoA + fa1 -> AMP + PPi + fa1coa in the cytosol. FACOAL140(ISO) (EC 6.2.1.3), encoded by NODE_2_length_231501_cov_405.541759_181811_183469.
- ATP + CoA + fa4 -> AMP + PPi + fa4coa in the cytosol. FACOAL150(anteiso) (EC 6.2.1.3), encoded by NODE_2_length_231501_cov_405.541759_181811_183469.
- ATP + CoA + fa3 -> AMP + PPi + fa3coa in the cytosol. FACOAL150(ISO) (EC 6.2.1.3), encoded by NODE_2_length_231501_cov_405.541759_181811_183469.
- ATP + CoA + fa6 -> AMP + PPi + fa6coa in the cytosol. FACOAL160(ISO) (EC 6.2.1.3), encoded by NODE_2_length_231501_cov_405.541759_181811_183469.
- ATP + CoA + fa12 -> AMP + PPi + fa12coa in the cytosol. FACOAL170(anteiso) (EC 6.2.1.3), encoded by NODE_2_length_231501_cov_405.541759_181811_183469.
- ATP + CoA + fa11 -> AMP + PPi + fa11coa in the cytosol. FACOAL170(ISO) (EC 6.2.1.3), encoded by NODE_2_length_231501_cov_405.541759_181811_183469.
- ATP + CoA + Myristic acid -> H+ + AMP + PPi + Myristoyl-CoA in the cytosol. acyl-coenzyme A ligase (EC 6.2.1.3), encoded by NODE_2_length_231501_cov_405.541759_181811_183469.
- ATP [cytosol] + CoA [cytosol] + H+ [extracellular space] + Decanoate [extracellular space] -> 2 H+ [cytosol] + AMP [cytosol] + PPi [cytosol] + Decanoyl-CoA [cytosol]. fatty-acid-CoA ligase (decanoate transport via vectoral Co-A coupling) (EC 6.2.1.3), encoded by NODE_2_length_231501_cov_405.541759_181811_183469.
- ATP [cytosol] + CoA [cytosol] + H+ [extracellular space] + ddca [extracellular space] -> 2 H+ [cytosol] + AMP [cytosol] + PPi [cytosol] + Lauroyl-CoA [cytosol]. fatty-acid-CoA ligase (dodecanoate transport via vectoral Co-A coupling) (EC 6.2.1.3), encoded by NODE_2_length_231501_cov_405.541759_181811_183469.
- ATP [cytosol] + CoA [cytosol] + H+ [extracellular space] + Myristic acid [extracellular space] -> 2 H+ [cytosol] + AMP [cytosol] + PPi [cytosol] + Myristoyl-CoA [cytosol]. fatty-acid-CoA ligase (tetradecanoate transport via vectoral Co-A coupling) (EC 6.2.1.3), encoded by NODE_2_length_231501_cov_405.541759_181811_183469.
- ATP [cytosol] + CoA [cytosol] + H+ [extracellular space] + tetradecenoate [extracellular space] -> H+ [cytosol] + AMP [cytosol] + PPi [cytosol] + Tetradecenoyl-CoA [cytosol]. fatty-acid-CoA ligase (tetradecenoate transport via vectoral Co-A coupling) (EC 6.2.1.3), encoded by NODE_2_length_231501_cov_405.541759_181811_183469.
- ATP [cytosol] + CoA [cytosol] + H+ [extracellular space] + Palmitate [extracellular space] -> 2 H+ [cytosol] + AMP [cytosol] + PPi [cytosol] + Palmitoyl-CoA [cytosol]. fatty-acid-CoA ligase (hexadecanoate transport via vectoral Co-A coupling) (EC 6.2.1.3), encoded by NODE_2_length_231501_cov_405.541759_181811_183469.
- ATP [cytosol] + CoA [cytosol] + H+ [extracellular space] + hexadecenoate [extracellular space] -> H+ [cytosol] + AMP [cytosol] + PPi [cytosol] + Hexadecenoyl-CoA [cytosol]. fatty-acid-CoA ligase (hexadecenoate transport via vectoral Co-A coupling) (EC 6.2.1.3), encoded by NODE_2_length_231501_cov_405.541759_181811_183469.
- ATP [cytosol] + CoA [cytosol] + H+ [extracellular space] + ocdca [extracellular space] -> 2 H+ [cytosol] + AMP [cytosol] + PPi [cytosol] + strcoa [cytosol]. fatty-acid-CoA ligase (octadecanoate transport via vectoral Co-A coupling) (EC 6.2.1.3), encoded by NODE_2_length_231501_cov_405.541759_181811_183469.
- ATP [cytosol] + CoA [cytosol] + H+ [extracellular space] + octadecenoate [extracellular space] -> H+ [cytosol] + AMP [cytosol] + PPi [cytosol] + Octadecenoyl-CoA [cytosol]. fatty-acid-CoA ligase (octadecenoate transport via vectoral Co-A coupling) (EC 6.2.1.3), encoded by NODE_2_length_231501_cov_405.541759_181811_183469.
- ATP [cytosol] + CoA [cytosol] + H+ [extracellular space] + Hexanoate [extracellular space] -> 2 H+ [cytosol] + AMP [cytosol] + PPi [cytosol] + Hexanoyl-CoA [cytosol]. fatty-acid-CoA ligase (hexanoate transport via vectoral Co-A coupling) (EC 6.2.1.3), encoded by NODE_2_length_231501_cov_405.541759_181811_183469.
- ATP [cytosol] + CoA [cytosol] + H+ [extracellular space] + octanoate [extracellular space] -> 2 H+ [cytosol] + AMP [cytosol] + PPi [cytosol] + Octanoyl-CoA [cytosol]. fatty-acid-CoA ligase (octanoate transport via vectoral Co-A coupling) (EC 6.2.1.3), encoded by NODE_2_length_231501_cov_405.541759_181811_183469.
- ATP + CoA + octanoate -> H+ + AMP + PPi + Octanoyl-CoA in the cytosol. octanoyl-CoA ligase (EC 6.2.1.3), encoded by NODE_2_length_231501_cov_405.541759_181811_183469. MetaNetX MNXR99205.
- ATP + CoA + octadecynoate -> AMP + PPi + Octadecynoyl-CoA in the cytosol. fatty-acid--CoA ligase (octadecynoate) (EC 6.2.1.3), encoded by NODE_2_length_231501_cov_405.541759_181811_183469.
- ATP + CoA + ocdca -> H+ + AMP + PPi + strcoa in the cytosol. acyl-coenzyme A ligase (EC 6.2.1.3), encoded by NODE_2_length_231501_cov_405.541759_181811_183469. MetaNetX MNXR99164.
- ATP + CoA + ddca -> H+ + AMP + PPi + Lauroyl-CoA in the cytosol. acyl-coenzyme A ligase (EC 6.2.1.3), encoded by NODE_2_length_231501_cov_405.541759_181811_183469. MetaNetX MNXR120051.
- ATP + CoA + Decanoate -> H+ + AMP + PPi + Decanoyl-CoA in the cytosol. fatty-acid--CoA ligase (decanoate), peroxisomal (EC 6.2.1.3), encoded by NODE_2_length_231501_cov_405.541759_181811_183469. MetaNetX MNXR118203.
- ATP + CoA + Fatty acid (Iso-C16:1) <-> H+ + AMP + PPi + Iso-C16:1 CoA in the cytosol. fatty-acid--CoA ligase (Iso-C16:1) (EC 6.2.1.3), encoded by NODE_2_length_231501_cov_405.541759_181811_183469.
- ATP + CoA + Fatty acid (Anteiso-C17:1) <-> H+ + AMP + PPi + Anteiso-C17:1 CoA in the cytosol. fatty-acid--CoA ligase (anteiso-C17:1) (EC 6.2.1.3), encoded by NODE_2_length_231501_cov_405.541759_181811_183469.
- ATP + CoA + Fatty acid (Iso-C17:1) <-> H+ + AMP + PPi + Iso-C17:1 CoA in the cytosol. fatty-acid--CoA ligase (Iso-C17:1) (EC 6.2.1.3), encoded by NODE_2_length_231501_cov_405.541759_181811_183469.
- ATP + CoA + fa1 -> AMP + PPi + Iso-C14:0 CoA in the cytosol. fatty-acid--CoA ligase (Iso-C14:0) (EC 6.2.1.3), encoded by NODE_2_length_231501_cov_405.541759_181811_183469.
- ATP + CoA + fa4 -> AMP + PPi + Anteiso-C15:0 CoA in the cytosol. fatty-acid--CoA ligase (anteiso-C15:0) (EC 6.2.1.3), encoded by NODE_2_length_231501_cov_405.541759_181811_183469.
- ATP + CoA + fa3 -> AMP + PPi + Iso-C15:0 CoA in the cytosol. fatty-acid--CoA ligase (Iso-C15:0) (EC 6.2.1.3), encoded by NODE_2_length_231501_cov_405.541759_181811_183469.
- ATP + CoA + fa6 -> AMP + PPi + Iso-C16:0 CoA in the cytosol. fatty-acid--CoA ligase (Iso-C16:0) (EC 6.2.1.3), encoded by NODE_2_length_231501_cov_405.541759_181811_183469.
- ATP + CoA + fa11 -> AMP + PPi + Iso-C17:0 CoA in the cytosol. fatty-acid--CoA ligase (Iso-C17:0) (EC 6.2.1.3), encoded by NODE_2_length_231501_cov_405.541759_181811_183469.
- ATP + CoA + Oleate -> H+ + AMP + PPi + cis-octadec-9-enoyl-coa in the cytosol. acyl coa transferase (c18:1(c9)) (EC 6.2.1.3), encoded by NODE_2_length_231501_cov_405.541759_181811_183469. MetaNetX MNXR122919.